One subsystem of AGORA2 Escherichia coli KTE73, a genome-scale metabolic model of Escherichia coli KTE73, version 2.01: 5 reactions and 2 genes.

- CMP-N-acetyl-beta-neuraminate(2-) + ganglioside GM1 <-> CMP + GD1b + H+ in the cytosol. GD1b synthase, encoded by A1UI_RS12645.
- N-Acetyl-D-galactosaminyl-1,4-beta-N-acetylneuraminyl-2,3-alpha-D- galactosyl-1,4-beta-D-glucosylceramide + CMP-N-acetyl-beta-neuraminate(2-) <-> CMP + GD2 + H+ in the cytosol. GD2 synthase, encoded by A1UI_RS12645.
- CMP-N-acetyl-beta-neuraminate(2-) + GT1a <-> CMP + GQ1 + H+ in the cytosol. GQ1 synthase, encoded by A1UI_RS12645.
- CMP-N-acetyl-beta-neuraminate(2-) + N-acetylneuraminosyl-D-galactosyl-N-acetyl-D-galactosaminyl-(N-acetylneuraminosyl)-D-galactosyl-D-glucosylceramide dianion <-> CMP + GT1b + H+ in the cytosol. GT1b synthase, encoded by A1UI_RS12645.
- GT1b + H2O -> N-acetylneuraminate + GD1b in the cytosol. Sialidase, Cytosol (Neu2), encoded by WP_000871512.1.

Subsystem: O-glycan degradation